Sphingolipid metabolism in Escherichia coli KTE193
Subsystem of AGORA2 Escherichia coli KTE193, a genome-scale metabolic model of Escherichia coli KTE193, version 2.01. It holds 10 reactions and 7 genes.

1. N-Acetyl-D-galactosaminyl-(N-acetylneuraminyl)-D-galactosyl-D-glucosylceramide Hydrolase
   N-Acetyl-D-galactosaminyl-1,4-beta-N-acetylneuraminyl-2,3-alpha-D- galactosyl-1,4-beta-D-glucosylceramide + H2O <-> N-acetylneuraminate + GA2  (cytosol)
   Genes: WP_032149165.1

2. (N-Acetylneuraminyl)-D-galactosyl-D-glucosylceramide hydrolase
   beta-D-Galactosyl-1,4-beta-D-glucosylceramide + N-acetylneuraminate <-> alpha-N-acetylneuraminosyl-(2->3)-beta-D-galactosyl-(1->4)-beta-D-glucosylceramide(1-) + H2O  (cytosol)
   Genes: WP_032149165.1

3. beta-D-Galactosyl-1,4-beta-D-glucosylceramide galactohydrolase
   beta-D-Galactosyl-1,4-beta-D-glucosylceramide + H2O <-> D-Galactose + D-glucosyl-N-acylsphingosine  (cytosol)
   Genes: WP_001773565.1 or A13W_RS05380

4. beta-D-Galactosyl-1,4-beta-D-glucosylceramide galactohydrolase
   beta-D-Galactosyl-1,4-beta-D-glucosylceramide + H2O <-> beta D-Galactose + D-glucosyl-N-acylsphingosine  (cytosol)
   Genes: A13W_RS05380 or WP_001773565.1

5. Sialidase, Cytosol (Neu2)
   N-acetylneuraminosyl-D-galactosyl-N-acetyl-D-galactosaminyl-(N-acetylneuraminosyl)-D-galactosyl-D-glucosylceramide dianion + H2O -> N-acetylneuraminate + ganglioside GM1  (cytosol)
   Genes: WP_032149165.1

6. Serine C-Palmitoyltransferase, EC 2.3.1.50
   H+ + Palmitoyl-CoA (n-C16:0CoA) + L-serine -> (2S)-1-hydroxy-3-oxooctadecan-2-aminium + CO2 + CoA  (cytosol)
   Genes: WP_000184785.1

7. S-Adenosyl-L-Methionine:Methylethanolamine Phosphate N-Methyltransferase, EC 2.1.1.103
   N-methylethanolaminium phosphate(1-) + S-Adenosyl-L-methionine <-> Phosphodimethylethanolamine + S-Adenosyl-L-homocysteine + 2 H+  (cytosol)
   Genes: WP_001626351.1

8. S-Adenosyl-L-Methionine:Phosphodimethylethanolamine N-Methyltransferase, EC 2.1.1.103
   Phosphodimethylethanolamine + S-Adenosyl-L-methionine <-> S-Adenosyl-L-homocysteine + choline phosphate(1-)  (cytosol)
   Genes: WP_001626351.1

9. Sphingomyelin Phosphodiesterase, EC 3.1.4.12
   H2O + sphingomyelin betaine -> choline phosphate(1-) + N-acylsphingosine + H+  (cytosol)
   Genes: A13W_RS08030

10. Sphingomyelin Synthase (Homo Sapiens)
   N-acylsphingosine + Phosphatidylcholine -> diglyceride + sphingomyelin betaine  (cytosol)
   Genes: WP_000461646.1